Metabolic pathways - Brevibacillus borstelensis (part 4 of 5)
KEGG pathway bbor01100
Organism: Brevibacillus borstelensis (Prokaryotes > Bacteria > Bacilli > Brevibacillus)
Projected from a reference pathway through KEGG orthologs, so not all of it need apply to this organism.
Only part of this genome's gene assignments is listed here.

Further reactions
- 5-Amino-6-(1-D-ribitylamino)uracil + L-3,4-Dihydroxybutan-2-one 4-phosphate <=> 6,7-Dimethyl-8-(D-ribityl)lumazine. 5-Amino-6-(1-D-ribitylamino)uracil + L-3,4-Dihydroxybutan-2-one 4-phosphate <=> 6,7-Dimethyl-8-(D-ribityl)lumazine + 2 H2O + Orthophosphate (R04457, EC 2.5.1.78). Catalysed by 6,7-dimethyl-8-ribityllumazine synthase: ribE (RFB14_04875).
- Riboflavin <=> FMN. ATP + Riboflavin <=> ADP + FMN (R00549, EC 2.7.1.26). Catalysed by riboflavin kinase / FMN adenylyltransferase: RFB14_11385.
- FMN <=> FAD. ATP + FMN <=> Diphosphate + FAD (R00161, EC 2.7.7.2). Catalysed by riboflavin kinase / FMN adenylyltransferase: RFB14_11385.
- Demethylmenaquinol <=> Menaquinol. Demethylmenaquinol + S-Adenosyl-L-methionine <=> Menaquinol + S-Adenosyl-L-homocysteine (R09736, EC 2.1.1.163). Catalysed by demethylmenaquinone methyltransferase / 2-methoxy-6-polyprenyl-1,4-benzoquinol methylase: RFB14_14640.
- 4-Hydroxy-3-polyprenylbenzoate <=> 2-Polyprenylphenol. 2-Polyprenylphenol + CO2 <=> 4-Hydroxy-3-polyprenylbenzoate (R04985, EC 4.1.1.98). Catalysed by flavin prenyltransferase: RFB14_14630.
- 2-Methoxy-6-all-trans-polyprenyl-1,4-benzoquinol <=> 5-Methoxy-2-methyl-3-(all-trans-polyprenyl)benzene-1,4-diol. S-Adenosyl-L-methionine + 2-Methoxy-6-all-trans-polyprenyl-1,4-benzoquinol <=> S-Adenosyl-L-homocysteine + 5-Methoxy-2-methyl-3-(all-trans-polyprenyl)benzene-1,4-diol (R09737, EC 2.1.1.201). Catalysed by demethylmenaquinone methyltransferase / 2-methoxy-6-polyprenyl-1,4-benzoquinol methylase: RFB14_14640.
- 2,3,4,5-Tetrahydrodipicolinate <=> N-Acetyl-L-2-amino-6-oxopimelate. 2,3,4,5-Tetrahydrodipicolinate + Acetyl-CoA + H2O <=> N-Acetyl-L-2-amino-6-oxopimelate + CoA (R04364, EC 2.3.1.89). Catalysed by tetrahydrodipicolinate N-acetyltransferase: dapD (RFB14_09580).
- L-Homoserine <=> O-Succinyl-L-homoserine. Succinyl-CoA + L-Homoserine <=> CoA + O-Succinyl-L-homoserine (R01777, EC 2.3.1.46). Catalysed by homoserine O-succinyltransferase/O-acetyltransferase: metA (RFB14_21850).
- L-Homocysteine <=> L-Methionine. 5-Methyltetrahydrofolate + L-Homocysteine <=> Tetrahydrofolate + L-Methionine (R00946, EC 2.1.1.13). Catalysed by 5-methyltetrahydrofolate--homocysteine methyltransferase: metH (RFB14_15960).
- (3S)-3-Hydroxyadipyl-CoA <=> 3-Oxoadipyl-CoA. (3S)-3-Hydroxyadipyl-CoA + NAD+ <=> 3-Oxoadipyl-CoA + NADH + H+ (R06941, EC 1.1.1.157). Catalysed by 3-hydroxybutyryl-CoA dehydrogenase: RFB14_01620.
- 3,4-Dihydroxy-L-phenylalanine <=> 4,5-seco-Dopa. 3,4-Dihydroxy-L-phenylalanine + Oxygen <=> 4,5-seco-Dopa (R08836, EC 1.13.11.-). Catalysed by 4,5-DOPA dioxygenase extradiol: RFB14_21020.
- 4-Methyl-2-oxopentanoate + Thiamin diphosphate <=> 3-Methyl-1-hydroxybutyl-ThPP + CO2 (R07601, EC 1.2.4.4). Catalysed by 2-oxoisovalerate dehydrogenase E1 component subunit alpha: RFB14_15200.
- 3-Methyl-1-hydroxybutyl-ThPP + Enzyme N6-(lipoyl)lysine <=> [Dihydrolipoyllysine-residue (2-methylpropanoyl)transferase] S-(3-methylbutanoyl)dihydrolipoyllysine + Thiamin diphosphate (R07602, EC 1.2.4.4). Catalysed by 2-oxoisovalerate dehydrogenase E1 component subunit alpha: RFB14_15200.
- [Dihydrolipoyllysine-residue (2-methylpropanoyl)transferase] S-(3-methylbutanoyl)dihydrolipoyllysine <=> 3-Methylbutanoyl-CoA + Enzyme N6-(dihydrolipoyl)lysine. 3-Methylbutanoyl-CoA + Enzyme N6-(dihydrolipoyl)lysine <=> CoA + [Dihydrolipoyllysine-residue (2-methylpropanoyl)transferase] S-(3-methylbutanoyl)dihydrolipoyllysine (R04097, EC 2.3.1.168). Catalysed by 2-oxoisovalerate dehydrogenase E2 component (dihydrolipoyl transacylase): RFB14_15190.
- N-Acetyl-L-citrulline <=> L-Citrulline. N-Acetyl-L-citrulline + H2O <=> Acetate + L-Citrulline (R09107, EC 3.5.1.16). Catalysed by acetylornithine deacetylase: RFB14_16435.
- Indoleglycerol phosphate <=> Indole. Indoleglycerol phosphate <=> Indole + D-Glyceraldehyde 3-phosphate (R02340, EC 4.2.1.20). Catalysed by tryptophan synthase alpha chain: trpA (RFB14_14560); tryptophan synthase beta chain: trpB (RFB14_14565).
- 3-Methyl-2-oxobutanoic acid <=> 2-Dehydropantoate. 5,10-Methylenetetrahydrofolate + 3-Methyl-2-oxobutanoic acid + H2O <=> Tetrahydrofolate + 2-Dehydropantoate (R01226, EC 2.1.2.11). Catalysed by 3-methyl-2-oxobutanoate hydroxymethyltransferase: panB (RFB14_14440).
- 7-Cyano-7-carbaguanine <=> 7-Aminomethyl-7-carbaguanine. 7-Aminomethyl-7-carbaguanine + 2 NADP+ <=> 7-Cyano-7-carbaguanine + 2 NADPH + 2 H+ (R07605, EC 1.7.1.13). Catalysed by 7-cyano-7-deazaguanine reductase: queF (RFB14_06640).
- Acetyl phosphate <=> Acetyl-CoA. Acetyl-CoA + Orthophosphate <=> CoA + Acetyl phosphate (R00230, EC 2.3.1.8). Catalysed by putative phosphotransacetylase: RFB14_13225.
- 2-Dehydro-3-deoxy-D-gluconate <=> 2-Dehydro-3-deoxy-6-phospho-D-gluconate. ATP + 2-Dehydro-3-deoxy-D-gluconate <=> ADP + 2-Dehydro-3-deoxy-6-phospho-D-gluconate (R01541, EC 2.7.1.45). Catalysed by 2-dehydro-3-deoxygluconokinase: RFB14_20490.
- Thiamin monophosphate <=> Thiamine. Thiamin monophosphate + H2O <=> Thiamine + Orthophosphate (R02135, EC 3.1.3.100). Catalysed by ribosome biogenesis GTPase / thiamine phosphate phosphatase: rsgA (RFB14_06225), rsgA (RFB14_10465).
- N-Carbamoyl-L-aspartate <=> (S)-Dihydroorotate. (S)-Dihydroorotate + H2O <=> N-Carbamoyl-L-aspartate (R01993, EC 3.5.2.3). Catalysed by dihydroorotase: RFB14_18075.
- Orotate + 5-Phospho-alpha-D-ribose 1-diphosphate <=> Orotidine 5'-phosphate. Orotidine 5'-phosphate + Diphosphate <=> Orotate + 5-Phospho-alpha-D-ribose 1-diphosphate (R01870, EC 2.4.2.10). Catalysed by orotate phosphoribosyltransferase: pyrE (RFB14_10215).
- Orotidine 5'-phosphate <=> UMP. Orotidine 5'-phosphate <=> UMP + CO2 (R00965, EC 4.1.1.23). Catalysed by orotidine-5'-phosphate decarboxylase: pyrF (RFB14_10210).
- L-Threonine <=> 2-Oxobutanoate. L-Threonine <=> 2-Oxobutanoate + Ammonia (R00996, EC 4.3.1.19). Catalysed by threonine dehydratase: ilvA.
- Chorismate <=> Anthranilate. Chorismate + Ammonia <=> Anthranilate + Pyruvate + H2O (R00985, EC 4.1.3.27). Catalysed by anthranilate synthase component I: trpE (RFB14_14585).
- Chorismate <=> Anthranilate. Chorismate + L-Glutamine <=> Anthranilate + Pyruvate + L-Glutamate (R00986, EC 4.1.3.27). Catalysed by anthranilate synthase component I: trpE.
- Anthranilate <=> N-(5-Phospho-D-ribosyl)anthranilate. N-(5-Phospho-D-ribosyl)anthranilate + Diphosphate <=> Anthranilate + 5-Phospho-alpha-D-ribose 1-diphosphate (R01073, EC 2.4.2.18). Catalysed by anthranilate phosphoribosyltransferase: trpD (RFB14_14580).
- 1-(2-Carboxyphenylamino)-1-deoxy-D-ribulose 5-phosphate <=> Indoleglycerol phosphate. 1-(2-Carboxyphenylamino)-1-deoxy-D-ribulose 5-phosphate <=> Indoleglycerol phosphate + CO2 + H2O (R03508, EC 4.1.1.48). Catalysed by indole-3-glycerol phosphate synthase: trpC (RFB14_14575).
- Indoleglycerol phosphate <=> L-Tryptophan. L-Serine + Indoleglycerol phosphate <=> L-Tryptophan + D-Glyceraldehyde 3-phosphate + H2O (R02722, EC 4.2.1.20). Catalysed by tryptophan synthase alpha chain: trpA; tryptophan synthase beta chain: trpB.
- (2R)-3-Sulfolactate <=> 3-Sulfopyruvate. (2R)-3-Sulfolactate + NAD+ <=> 3-Sulfopyruvate + NADH + H+ (R07136, EC 1.1.1.37). Catalysed by malate dehydrogenase: mdh.
- L-Arginine <=> L-Ornithine + Urea. L-Arginine + H2O <=> L-Ornithine + Urea (R00551, EC 3.5.3.1). Catalysed by arginase: rocF (RFB14_25105).
- L-Tyrosine <=> 3-(4-Hydroxyphenyl)pyruvate. L-Tyrosine + 2-Oxoglutarate <=> 3-(4-Hydroxyphenyl)pyruvate + L-Glutamate (R00734, EC 2.6.1.9). Catalysed by histidinol-phosphate aminotransferase: hisC.
- 3-(4-Hydroxyphenyl)pyruvate <=> Homogentisate. 3-(4-Hydroxyphenyl)pyruvate + Oxygen <=> Homogentisate + CO2 (R02521, EC 1.13.11.27). Catalysed by 4-hydroxyphenylpyruvate dioxygenase: hppD (RFB14_06555).
- (R)-Pantoate + beta-Alanine <=> Pantothenate. ATP + (R)-Pantoate + beta-Alanine <=> AMP + Diphosphate + Pantothenate (R02473, EC 6.3.2.1). Catalysed by pantoate--beta-alanine ligase: panC (RFB14_14435).
- 3-Oxopropanoate <=> Acetyl-CoA. 3-Oxopropanoate + CoA + NAD+ <=> Acetyl-CoA + CO2 + NADH + H+ (R00705, EC 1.2.1.18, 1.2.1.27). Catalysed by malonate-semialdehyde dehydrogenase (acetylating) / methylmalonate-semialdehyde dehydrogenase: RFB14_12160.
- 3-Oxopropanoate <=> Acetyl-CoA. 3-Oxopropanoate + CoA + NADP+ <=> Acetyl-CoA + CO2 + NADPH + H+ (R00706, EC 1.2.1.18). Catalysed by malonate-semialdehyde dehydrogenase (acetylating) / methylmalonate-semialdehyde dehydrogenase: RFB14_12160.
- 8-Amino-7-(carboxyamino)nonanoate <=> Dethiobiotin. 8-Amino-7-(carboxyamino)nonanoate + ATP <=> Dethiobiotin + ADP + Orthophosphate (R12934, EC 6.3.3.3). Catalysed by dethiobiotin synthetase: bioD.
- S-Adenosyl-L-methionine <=> S-Adenosyl-L-homocysteine. S-Adenosyl-L-methionine + DNA cytosine <=> S-Adenosyl-L-homocysteine + 5-Methylcytosine in DNA (R04858, EC 2.1.1.37). Catalysed by DNA (cytosine-5)-methyltransferase 1: RFB14_08660.
- Agmatine <=> Putrescine. Agmatine + H2O <=> Putrescine + Urea (R01157, EC 3.5.3.11). Catalysed by agmatinase: speB (RFB14_01570), speB (RFB14_05785).
- L-Glutamate <=> L-Glutamyl 5-phosphate. ATP + L-Glutamate <=> ADP + L-Glutamyl 5-phosphate (R00239, EC 2.7.2.11). Catalysed by glutamate 5-kinase: proB (RFB14_04405).
- Sulfate <=> Adenylyl sulfate. ATP + Sulfate <=> Diphosphate + Adenylyl sulfate (R00529, EC 2.7.7.4). Catalysed by sulfate adenylyltransferase: sat (RFB14_18570).
- [Lipoyl-carrier protein E2]-N6-octanoyl-L-lysine <=> Enzyme N6-(dihydrolipoyl)lysine. [Lipoyl-carrier protein E2]-N6-octanoyl-L-lysine + [Fe-S] cluster scaffold protein carrying a [4Fe-4S]2+ cluster + 2 S-Adenosyl-L-methionine + 2 Reduced [2Fe-2S] ferredoxin + 8 H+ <=> Enzyme N6-(dihydrolipoyl)lysine + [Fe-S] cluster scaffold protein + 2 Hydrogen sulfide + 4 Fe2+ + 2 L-Methionine + 2 5'-Deoxyadenosine + 2 Oxidized [2Fe-2S] ferredoxin (R12423, EC 2.8.1.8). Catalysed by lipoyl synthase: lipA.
- L-Arogenate <=> L-Phenylalanine. L-Arogenate <=> L-Phenylalanine + H2O + CO2 (R00691, EC 4.2.1.51). Catalysed by prephenate dehydratase: pheA.
- L-Glutamate 5-semialdehyde <=> L-Glutamate. L-Glutamate 5-semialdehyde + NADP+ + H2O <=> L-Glutamate + NADPH + H+ (R13148, EC 1.2.1.88). Catalysed by 1-pyrroline-5-carboxylate dehydrogenase: pruA (RFB14_22520).
- UDP-N-acetyl-alpha-D-glucosamine <=> UDP-N-acetyl-D-mannosamine (R00420, EC 5.1.3.14). Catalysed by UDP-N-acetylglucosamine 2-epimerase (non-hydrolysing): wecB (RFB14_01775).
- Hexadecanoic acid <=> Palmitoyl-CoA. ATP + Hexadecanoic acid + CoA <=> AMP + Palmitoyl-CoA + Diphosphate (R01280, EC 6.2.1.3). Catalysed by long-chain-fatty-acid---CoA ligase: RFB14_05525, RFB14_22310.
- Ubiquinone + NADH + H+ => Ubiquinol + NAD+. Ubiquinone + NADH + H+ + 4 H+ <=> Ubiquinol + NAD+ + 4 H+ (R11945, EC 7.1.1.2). Catalysed by NADH-quinone oxidoreductase subunit H: nuoH (RFB14_01900); NADH-quinone oxidoreductase subunit I: nuoI (RFB14_01905); NADH-quinone oxidoreductase subunit K: nuoK (RFB14_01915); NADH-quinone oxidoreductase subunit L: nuoL (RFB14_01920); NADH-quinone oxidoreductase subunit M: RFB14_01925; NADH-quinone oxidoreductase subunit N: nuoN (RFB14_01930).
- D-Ribose 5-phosphate + D-Glyceraldehyde 3-phosphate + L-Glutamine <=> Pyridoxal phosphate. D-Ribose 5-phosphate + D-Glyceraldehyde 3-phosphate + L-Glutamine <=> Pyridoxal phosphate + L-Glutamate + 3 H2O + Orthophosphate (R10089, EC 4.3.3.6). Catalysed by pyridoxal 5'-phosphate synthase pdxS subunit: pdxS (RFB14_26870); pyridoxal 5'-phosphate synthase pdxT subunit: pdxT (RFB14_26865).
- 2-Oxoadipate <=> Glutaryl-CoA. 2-Oxoadipate + CoA + NAD+ <=> Glutaryl-CoA + CO2 + NADH + H+ (R01933, EC 1.2.1.-). Catalysed by dihydrolipoyl dehydrogenase: lpdA.
- Malonyl-[acyl-carrier protein] + Hexadecanoyl-[acp] <=> 3-Oxostearoyl-[acp]. Hexadecanoyl-[acp] + Malonyl-[acyl-carrier protein] <=> 3-Oxostearoyl-[acp] + Acyl-carrier protein + CO2 (R07762, EC 2.3.1.179). Catalysed by 3-oxoacyl-[acyl-carrier-protein] synthase II: fabF.
- 3-Oxostearoyl-[acp] <=> (3R)-3-Hydroxyoctadecanoyl-[acyl-carrier protein]. 3-Oxostearoyl-[acp] + NADPH + H+ <=> (3R)-3-Hydroxyoctadecanoyl-[acyl-carrier protein] + NADP+ (R07763, EC 1.1.1.100). Catalysed by 3-oxoacyl-[acyl-carrier protein] reductase: RFB14_14315.
- (3R)-3-Hydroxyoctadecanoyl-[acyl-carrier protein] <=> (2E)-Octadecenoyl-[acp]. (3R)-3-Hydroxyoctadecanoyl-[acyl-carrier protein] <=> (2E)-Octadecenoyl-[acp] + H2O (R07764, EC 2.3.1.-, 4.2.1.-). Catalysed by 3-hydroxyacyl-[acyl-carrier-protein] dehydratase: fabZ.
- (2E)-Octadecenoyl-[acp] <=> Octadecanoyl-[acyl-carrier protein]. (2E)-Octadecenoyl-[acp] + NADH + H+ <=> Octadecanoyl-[acyl-carrier protein] + NAD+ (R07765, EC 1.3.1.9). Catalysed by enoyl-[acyl-carrier protein] reductase I: fabI.
- Octanoic acid <=> [Lipoyl-carrier protein E2]-N6-octanoyl-L-lysine. ATP + Octanoic acid + Lipoyl-carrier protein E2 <=> [Lipoyl-carrier protein E2]-N6-octanoyl-L-lysine + AMP + Diphosphate (R12429, EC 6.3.1.20). Catalysed by lipoate---protein ligase: RFB14_00800.
- Retinol <=> Retinal. Retinol + NAD+ <=> Retinal + NADH + H+ (R02124, EC 1.1.1.1). Catalysed by S-(hydroxymethyl)glutathione dehydrogenase / alcohol dehydrogenase: RFB14_13290; alcohol dehydrogenase, propanol-preferring: adhP (RFB14_04100).
- CoA <=> Acyl-carrier protein. CoA + Apo-[acyl-carrier protein] <=> Adenosine 3',5'-bisphosphate + Acyl-carrier protein (R01625, EC 2.7.8.7). Catalysed by holo-[acyl-carrier protein] synthase: acpS (RFB14_23290).
- Butanoyl-CoA <=> Acetoacetyl-CoA. Butanoyl-CoA + Acetoacetate <=> Butanoic acid + Acetoacetyl-CoA (R01365, EC 2.8.3.9). Catalysed by acetate CoA/acetoacetate CoA-transferase alpha subunit: RFB14_16445; acetate CoA/acetoacetate CoA-transferase beta subunit: RFB14_16440.
- Acetoacetyl-CoA <=> Acetoacetate. Succinyl-CoA + Acetoacetate <=> Succinate + Acetoacetyl-CoA (R00410, EC 2.8.3.5). Catalysed by 3-oxoacid CoA-transferase subunit B: RFB14_04190.
- Acetoacetyl-CoA <=> Acetoacetate. Acetoacetyl-CoA + Acetate <=> Acetoacetate + Acetyl-CoA (R01359, EC 2.8.3.8). Catalysed by acetate CoA/acetoacetate CoA-transferase alpha subunit: RFB14_16445; acetate CoA/acetoacetate CoA-transferase beta subunit: RFB14_16440.
- Acetoacetyl-CoA <=> (S)-3-Hydroxybutanoyl-CoA. (S)-3-Hydroxybutanoyl-CoA + NADP+ <=> Acetoacetyl-CoA + NADPH + H+ (R01976, EC 1.1.1.157). Catalysed by 3-hydroxybutyryl-CoA dehydrogenase: RFB14_01620.
- 3-Oxopropanoate <=> beta-Alanine. beta-Alanine + 2-Oxoglutarate <=> 3-Oxopropanoate + L-Glutamate (R00908, EC 2.6.1.19). Catalysed by 4-aminobutyrate aminotransferase / (S)-3-amino-2-methylpropionate transaminase / 5-aminovalerate transaminase: gabT.
- Propanoyl-CoA <=> Propanoyl phosphate. Propanoyl-CoA + Orthophosphate <=> Propanoyl phosphate + CoA (R00921, EC 2.3.1.8). Catalysed by putative phosphotransacetylase: RFB14_13225.
- Propanoyl-CoA <=> Enzyme N6-(S-propyldihydrolipoyl)lysine. Propanoyl-CoA + Enzyme N6-(dihydrolipoyl)lysine <=> CoA + Enzyme N6-(S-propyldihydrolipoyl)lysine (R10998, EC 2.3.1.168). Catalysed by 2-oxoisovalerate dehydrogenase E2 component (dihydrolipoyl transacylase): RFB14_15190.
- Fumarate <=> L-Aspartate. L-Aspartate <=> Fumarate + Ammonia (R00490, EC 4.3.1.1). Catalysed by aspartate ammonia-lyase: aspA (RFB14_05485).
- L-Glutamate <=> L-Glutamine. L-Glutamine + H2O <=> L-Glutamate + Ammonia (R00256, EC 3.5.1.2, 6.3.5.5). Catalysed by glutaminase: glsA (RFB14_15700); carbamoyl-phosphate synthase large subunit: carB; carbamoyl-phosphate synthase small subunit: RFB14_02330, RFB14_10200; phosphoribosylformylglycinamidine synthase subunit PurQ / glutaminase: purQ.
- L-Glutamate <=> D-Glutamate (R00260, EC 5.1.1.3). Catalysed by glutamate racemase: racE (RFB14_17905).
- 2-Oxoglutarate <=> L-Glutamate. 2 L-Glutamate + NADP+ <=> L-Glutamine + 2-Oxoglutarate + NADPH + H+ (R00114, EC 1.4.1.13). Catalysed by glutamate synthase (NADPH) large chain: RFB14_20915.
- L-Glutamate <=> (S)-1-Pyrroline-5-carboxylate. (S)-1-Pyrroline-5-carboxylate + NAD+ + 2 H2O <=> L-Glutamate + NADH + H+ (R00707, EC 1.2.1.88). Catalysed by 1-pyrroline-5-carboxylate dehydrogenase: pruA.
- 2-Oxoglutarate <=> L-Glutamate. L-Glutamate + NAD+ + H2O <=> 2-Oxoglutarate + Ammonia + NADH + H+ (R00243, EC 1.4.1.2). Catalysed by glutamate dehydrogenase: RFB14_01025, RFB14_14815.
- L-erythro-4-Hydroxyglutamate <=> L-1-Pyrroline-3-hydroxy-5-carboxylate. L-1-Pyrroline-3-hydroxy-5-carboxylate + NAD+ + 2 H2O <=> L-erythro-4-Hydroxyglutamate + NADH + H+ (R04444, EC 1.2.1.88). Catalysed by 1-pyrroline-5-carboxylate dehydrogenase: pruA.
- L-erythro-4-Hydroxyglutamate <=> L-1-Pyrroline-3-hydroxy-5-carboxylate. L-1-Pyrroline-3-hydroxy-5-carboxylate + NADP+ + 2 H2O <=> L-erythro-4-Hydroxyglutamate + NADPH + H+ (R04445, EC 1.2.1.88). Catalysed by 1-pyrroline-5-carboxylate dehydrogenase: pruA.
- L-erythro-4-Hydroxyglutamate <=> L-4-Hydroxyglutamate semialdehyde. L-erythro-4-Hydroxyglutamate + NADH + H+ <=> L-4-Hydroxyglutamate semialdehyde + NAD+ + H2O (R05051, EC 1.2.1.88). Catalysed by 1-pyrroline-5-carboxylate dehydrogenase: pruA.
- (4R)-4-Hydroxy-2-oxoglutarate <=> L-erythro-4-Hydroxyglutamate. D-Aspartate + (4R)-4-Hydroxy-2-oxoglutarate <=> Oxaloacetate + L-erythro-4-Hydroxyglutamate (R05053, EC 2.6.1.21). Catalysed by D-alanine transaminase: dat (RFB14_06190), dat (RFB14_15515).
- Glyoxylate <=> Glycolate. Glycolate + Acceptor <=> Glyoxylate + Reduced acceptor (R00476, EC 1.1.99.14). Catalysed by glycolate dehydrogenase FAD-linked subunit: RFB14_00500.
- Pyridoxine <=> Pyridoxine phosphate. ATP + Pyridoxine <=> ADP + Pyridoxine phosphate (R01909, EC 2.7.1.35). Catalysed by pyridoxine kinase: pdxK (RFB14_09350), pdxK (RFB14_09525).
- Glycine <=> L-Threonine. L-Threonine <=> Glycine + Acetaldehyde (R00751, EC 4.1.2.48). Catalysed by threonine aldolase: ltaE (RFB14_11830), ltaE (RFB14_22345).
- Ammonia <=> Hydroxylamine. Ammonia + NAD+ + H2O <=> Hydroxylamine + NADH + H+ (R00143, EC 1.7.99.1). Catalysed by hydroxylamine reductase: hcp (RFB14_05780).
- Acetaldehyde <=> Acetate. Acetaldehyde + NADP+ + H2O <=> Acetate + NADPH + H+ (R00711, EC 1.2.1.-). Catalysed by aldehyde dehydrogenase: RFB14_04105.
- Acetaldehyde <=> Phosphonoacetaldehyde. Phosphonoacetaldehyde + H2O <=> Acetaldehyde + Orthophosphate (R00747, EC 3.11.1.1). Catalysed by phosphonoacetaldehyde hydrolase: RFB14_13260.
- (S)-Lactate <=> (R)-Lactate (R01450, EC 5.1.2.1). Catalysed by lactate racemase: larA (RFB14_03770).
- Pyruvate <=> Acetyl phosphate. Pyruvate + Orthophosphate + Oxygen <=> Acetyl phosphate + Hydrogen peroxide + CO2 (R00207, EC 1.2.3.3). Catalysed by pyruvate oxidase: RFB14_15670.
- Pyruvate <=> Acetyl-CoA. Pyruvate + CoA + NAD+ <=> Acetyl-CoA + CO2 + NADH + H+ (R00209, EC 1.2.1.104). Catalysed by pyruvate dehydrogenase E1 component subunit alpha: pdhA (RFB14_11860); dihydrolipoyl dehydrogenase: lpdA; pyruvate dehydrogenase E2 component (dihydrolipoyllysine-residue acetyltransferase): RFB14_11870.
- Pyruvate <=> D-Alanine. D-Alanine + 2-Oxoglutarate <=> Pyruvate + D-Glutamate (R01148, EC 2.6.1.21). Catalysed by D-alanine transaminase: dat.
- D-Alanine <=> D-Alanyl-D-alanine. ATP + 2 D-Alanine <=> ADP + Orthophosphate + D-Alanyl-D-alanine (R01150, EC 6.3.2.4). Catalysed by D-alanine-D-alanine ligase: RFB14_16725.
- Pyruvate <=> D-Alanine. D-Amino acid + Pyruvate <=> 2-Oxo acid + D-Alanine (R01344, EC 2.6.1.21). Catalysed by D-alanine transaminase: dat.
- Taurine <=> Sulfoacetaldehyde. Taurine + Pyruvate <=> Sulfoacetaldehyde + L-Alanine (R05652, EC 2.6.1.77). Catalysed by taurine-pyruvate aminotransferase: RFB14_12165.
- Phosphoenolpyruvate <=> Pyruvate. Nucleoside triphosphate + Pyruvate <=> NDP + Phosphoenolpyruvate (R02320, EC 2.7.1.40). Catalysed by pyruvate kinase: pyk.
- Oxaloacetate <=> L-Aspartate. L-Aspartate + H2O + Oxygen <=> Oxaloacetate + Ammonia + Hydrogen peroxide (R00357, EC 1.4.3.16). Catalysed by L-aspartate oxidase: nadB.
- L-Threonine O-3-phosphate <=> D-1-Aminopropan-2-ol O-phosphate. L-Threonine O-3-phosphate <=> D-1-Aminopropan-2-ol O-phosphate + CO2 (R06530, EC 4.1.1.81). Catalysed by threonine-phosphate decarboxylase: cobD (RFB14_19930).
- 2-Oxoglutarate <=> Succinyl-CoA. 2-Oxoglutarate + CoA + NAD+ <=> Succinyl-CoA + CO2 + NADH + H+ (R08549, EC 1.2.1.105). Catalysed by dihydrolipoyl dehydrogenase: lpdA.
- D-Glutamate <=> D-Glutamine. D-Glutamine + H2O <=> D-Glutamate + Ammonia (R01579, EC 3.5.1.2). Catalysed by glutaminase: glsA; phosphoribosylformylglycinamidine synthase subunit PurQ / glutaminase: purQ.
- 5'-Methylthioadenosine <=> 5'-S-Methyl-5'-thioinosine. 5'-Methylthioadenosine + H2O <=> 5'-S-Methyl-5'-thioinosine + Ammonia (R09660, EC 3.5.4.31). Catalysed by 5-methylthioadenosine/S-adenosylhomocysteine deaminase: RFB14_19550.
- (S)-Methylmalonate semialdehyde <=> Propanoyl-CoA. (S)-Methylmalonate semialdehyde + CoA + NAD+ <=> Propanoyl-CoA + CO2 + NADH + H+ (R00935, EC 1.2.1.27). Catalysed by malonate-semialdehyde dehydrogenase (acetylating) / methylmalonate-semialdehyde dehydrogenase: RFB14_12160.
- (S)-Methylmalonate semialdehyde <=> L-3-Aminoisobutanoate. L-3-Aminoisobutanoate + 2-Oxoglutarate <=> (S)-Methylmalonate semialdehyde + L-Glutamate (R04188, EC 2.6.1.22). Catalysed by 4-aminobutyrate aminotransferase / (S)-3-amino-2-methylpropionate transaminase / 5-aminovalerate transaminase: gabT.
- 2-Methylpropanoyl-CoA <=> [Dihydrolipoyllysine-residue (2-methylpropanoyl)transferase] S-(2-methylpropanoyl)dihydrolipoyllysine. 2-Methylpropanoyl-CoA + Enzyme N6-(dihydrolipoyl)lysine <=> CoA + [Dihydrolipoyllysine-residue (2-methylpropanoyl)transferase] S-(2-methylpropanoyl)dihydrolipoyllysine (R02662, EC 2.3.1.168). Catalysed by 2-oxoisovalerate dehydrogenase E2 component (dihydrolipoyl transacylase): RFB14_15190.
- Phenylpyruvate <=> 2-Hydroxyphenylacetate. Phenylpyruvate + Oxygen <=> 2-Hydroxyphenylacetate + CO2 (R01372, EC 1.13.11.27). Catalysed by 4-hydroxyphenylpyruvate dioxygenase: hppD.
- D-Phenylalanine <=> Phenylpyruvate. D-Phenylalanine + 2-Oxoglutarate <=> Phenylpyruvate + D-Glutamate (R01582, EC 2.6.1.21). Catalysed by D-alanine transaminase: dat.
- Itaconate <=> Itaconyl-CoA. ATP + Itaconate + CoA <=> ADP + Orthophosphate + Itaconyl-CoA (R02404, EC 6.2.1.5). Catalysed by succinyl-CoA synthetase alpha subunit: sucD; succinyl-CoA synthetase beta subunit: sucC.
- GTP <=> Guanosine 3'-diphosphate 5'-triphosphate. ATP + GTP <=> AMP + Guanosine 3'-diphosphate 5'-triphosphate (R00429, EC 2.7.6.5). Catalysed by GTP diphosphokinase / guanosine-3',5'-bis(diphosphate) 3'-diphosphatase: RFB14_17415; GTP pyrophosphokinase: RFB14_06500.
- Guanosine 3',5'-bis(diphosphate) <=> GDP. Guanosine 3',5'-bis(diphosphate) + H2O <=> GDP + Diphosphate (R00336, EC 3.1.7.2). Catalysed by GTP diphosphokinase / guanosine-3',5'-bis(diphosphate) 3'-diphosphatase: RFB14_17415.
- GDP <=> GTP. GTP + Pyruvate <=> GDP + Phosphoenolpyruvate (R00430, EC 2.7.1.40). Catalysed by pyruvate kinase: pyk.
- Guanine <=> GMP. GMP + Diphosphate <=> Guanine + 5-Phospho-alpha-D-ribose 1-diphosphate (R01229, EC 2.4.2.8). Catalysed by hypoxanthine phosphoribosyltransferase: hpt (RFB14_26025).
- Xanthine <=> Xanthosine 5'-phosphate. Xanthosine 5'-phosphate + Diphosphate <=> Xanthine + 5-Phospho-alpha-D-ribose 1-diphosphate (R02142, EC 2.4.2.8). Catalysed by hypoxanthine phosphoribosyltransferase: hpt.
- Xanthosine 5'-phosphate <=> Xanthosine. Xanthosine 5'-phosphate + H2O <=> Xanthosine + Orthophosphate (R02719, EC 3.1.3.5). Catalysed by 5'/3'-nucleotidase: surE.
- Xanthosine <=> Xanthine. Xanthosine + Orthophosphate <=> Xanthine + alpha-D-Ribose 1-phosphate (R02297, EC 2.4.2.1). Catalysed by purine-nucleoside phosphorylase: RFB14_15100; purine-nucleoside phosphorylase: deoD.
- Deoxyguanosine <=> dGMP. dGMP + H2O <=> Deoxyguanosine + Orthophosphate (R01968, EC 3.1.3.5). Catalysed by 5'/3'-nucleotidase: surE.
- Deoxyguanosine <=> Guanine. Deoxyguanosine + Orthophosphate <=> Guanine + 2-Deoxy-D-ribose 1-phosphate (R01969, EC 2.4.2.1). Catalysed by purine-nucleoside phosphorylase: RFB14_15100; purine-nucleoside phosphorylase: deoD.
- Tetrahydrofolate <=> 10-Formyltetrahydrofolate. 10-Formyltetrahydrofolate + H2O <=> Formate + Tetrahydrofolate (R00944, EC 3.5.1.10). Catalysed by formyltetrahydrofolate deformylase: purU (RFB14_04125).
- Tetrahydrofolate <=> 10-Formyltetrahydrofolate. L-Methionyl-tRNA + 10-Formyltetrahydrofolate <=> Tetrahydrofolate + N-Formylmethionyl-tRNA (R03940, EC 2.1.2.9). Catalysed by methionyl-tRNA formyltransferase: fmt (RFB14_10440).
- Tetrahydrofolate <=> 5,10-Methenyltetrahydrofolate. 5'-Phosphoribosylglycinamide + 5,10-Methenyltetrahydrofolate + H2O <=> 5'-Phosphoribosyl-N-formylglycinamide + Tetrahydrofolate (R04326, EC 2.1.2.2). Catalysed by phosphoribosylglycinamide formyltransferase 1: purN.
- Adenosine <=> Adenine. Adenosine + Orthophosphate <=> Adenine + alpha-D-Ribose 1-phosphate (R01561, EC 2.4.2.1). Catalysed by purine-nucleoside phosphorylase: RFB14_15100; purine-nucleoside phosphorylase: deoD; purine-nucleoside/S-methyl-5'-thioadenosine phosphorylase / adenosine deaminase: pgeF.
- dATP <=> dADP. dATP + Pyruvate <=> dADP + Phosphoenolpyruvate (R01138, EC 2.7.1.40). Catalysed by pyruvate kinase: pyk.
- dAMP <=> Deoxyadenosine. dAMP + H2O <=> Deoxyadenosine + Orthophosphate (R02088, EC 3.1.3.5). Catalysed by 5'/3'-nucleotidase: surE.
- Deoxyadenosine <=> Adenine. Deoxyadenosine + Orthophosphate <=> Adenine + 2-Deoxy-D-ribose 1-phosphate (R02557, EC 2.4.2.1). Catalysed by purine-nucleoside phosphorylase: RFB14_15100; purine-nucleoside phosphorylase: deoD.
- dAMP <=> Deoxyadenosine. ATP + Deoxyadenosine <=> ADP + dAMP (R02089, EC 2.7.1.76). Catalysed by deoxyadenosine/deoxycytidine kinase: RFB14_16230.
- L-Methionine <=> Methanethiol. L-Methionine + H2O <=> Methanethiol + Ammonia + 2-Oxobutanoate (R00654, EC 4.4.1.11). Catalysed by methionine-gamma-lyase: RFB14_01390.
- Cob(I)yrinate a,c diamide <=> Adenosyl cobyrinate a,c diamide. Cob(I)yrinate a,c diamide + ATP <=> Adenosyl cobyrinate a,c diamide + Triphosphate (R05220, EC 2.5.1.17). Catalysed by cob(I)alamin adenosyltransferase: cobO.
- Hypoxanthine <=> Adenine. Adenine + H2O <=> Hypoxanthine + Ammonia (R01244, EC 3.5.4.2). Catalysed by adenine deaminase: RFB14_00845.
- Hypoxanthine <=> Deoxyinosine. Deoxyinosine + Orthophosphate <=> Hypoxanthine + 2-Deoxy-D-ribose 1-phosphate (R02748, EC 2.4.2.1). Catalysed by purine-nucleoside phosphorylase: RFB14_15100; purine-nucleoside phosphorylase: deoD.
- IMP <=> Hypoxanthine. IMP + Diphosphate <=> Hypoxanthine + 5-Phospho-alpha-D-ribose 1-diphosphate (R01132, EC 2.4.2.8). Catalysed by hypoxanthine phosphoribosyltransferase: hpt.
- Dimethylallyl diphosphate <=> tRNA containing 6-isopentenyladenosine. Dimethylallyl diphosphate + tRNA adenine <=> Diphosphate + tRNA containing 6-isopentenyladenosine (R01122, EC 2.5.1.75). Catalysed by tRNA dimethylallyltransferase: miaA (RFB14_11740).
- 3-Methyl-2-oxobutanoic acid <=> L-Valine. L-Valine + H2O + NAD+ <=> 3-Methyl-2-oxobutanoic acid + Ammonia + NADH + H+ (R01434, EC 1.4.1.9). Catalysed by leucine dehydrogenase: RFB14_15210.
- 3-Methyl-2-oxobutanoic acid <=> [Dihydrolipoyllysine-residue (2-methylpropanoyl)transferase] S-(2-methylpropanoyl)dihydrolipoyllysine. 3-Methyl-2-oxobutanoic acid + Enzyme N6-(lipoyl)lysine <=> [Dihydrolipoyllysine-residue (2-methylpropanoyl)transferase] S-(2-methylpropanoyl)dihydrolipoyllysine + CO2 (R01701, EC 1.2.4.4). Catalysed by 2-oxoisovalerate dehydrogenase E1 component subunit alpha: RFB14_15200.
- 2-Oxobutanoate <=> 2-(alpha-Hydroxypropyl)thiamine diphosphate. 2-Oxobutanoate + Thiamin diphosphate <=> 2-(alpha-Hydroxypropyl)thiamine diphosphate + CO2 (R10996, EC 1.2.4.4). Catalysed by 2-oxoisovalerate dehydrogenase E1 component subunit alpha: RFB14_15200.
- 2-(alpha-Hydroxypropyl)thiamine diphosphate <=> Enzyme N6-(S-propyldihydrolipoyl)lysine. 2-(alpha-Hydroxypropyl)thiamine diphosphate + Enzyme N6-(lipoyl)lysine <=> Enzyme N6-(S-propyldihydrolipoyl)lysine + Thiamin diphosphate (R10997, EC 1.2.4.4). Catalysed by 2-oxoisovalerate dehydrogenase E1 component subunit alpha: RFB14_15200.
- (S)-3-Methyl-2-oxopentanoic acid <=> L-Isoleucine. L-Isoleucine + NAD+ + H2O <=> (S)-3-Methyl-2-oxopentanoic acid + Ammonia + NADH + H+ (R02196, EC 1.4.1.9). Catalysed by leucine dehydrogenase: RFB14_15210.
- (S)-3-Methyl-2-oxopentanoic acid <=> [Dihydrolipoyllysine-residue (2-methylpropanoyl)transferase] S-(2-methylbutanoyl)dihydrolipoyllysine. (S)-3-Methyl-2-oxopentanoic acid + Enzyme N6-(lipoyl)lysine <=> [Dihydrolipoyllysine-residue (2-methylpropanoyl)transferase] S-(2-methylbutanoyl)dihydrolipoyllysine + CO2 (R04225, EC 1.2.4.4). Catalysed by 2-oxoisovalerate dehydrogenase E1 component subunit alpha: RFB14_15200.
- (S)-2-Methylbutanoyl-CoA <=> [Dihydrolipoyllysine-residue (2-methylpropanoyl)transferase] S-(2-methylbutanoyl)dihydrolipoyllysine. (S)-2-Methylbutanoyl-CoA + Enzyme N6-(dihydrolipoyl)lysine <=> CoA + [Dihydrolipoyllysine-residue (2-methylpropanoyl)transferase] S-(2-methylbutanoyl)dihydrolipoyllysine (R03174, EC 2.3.1.168). Catalysed by 2-oxoisovalerate dehydrogenase E2 component (dihydrolipoyl transacylase): RFB14_15190.
- D-Fructose 1-phosphate <=> Glycerone phosphate. D-Fructose 1-phosphate <=> Glycerone phosphate + D-Glyceraldehyde (R02568, EC 4.1.2.13). Catalysed by fructose-bisphosphate aldolase, class II: fba.
- D-Fructose 1-phosphate <=> D-Fructose 1,6-bisphosphate. ATP + D-Fructose 1-phosphate <=> ADP + D-Fructose 1,6-bisphosphate (R13203, EC 2.7.1.56). Catalysed by 1-phosphofructokinase: pfkB (RFB14_26070).
- beta-D-Glucose <=> beta-D-Glucose 6-phosphate. ATP + beta-D-Glucose <=> ADP + beta-D-Glucose 6-phosphate (R01600, EC 2.7.1.2). Catalysed by glucokinase: RFB14_22445.
- CMP <=> Cytidine. CMP + H2O <=> Cytidine + Orthophosphate (R00511, EC 3.1.3.5). Catalysed by 5'/3'-nucleotidase: surE.
- Cytidine <=> Cytosine. Cytidine + Orthophosphate <=> Cytosine + alpha-D-Ribose 1-phosphate (R02296, EC 2.4.2.2). Catalysed by pyrimidine-nucleoside phosphorylase: RFB14_15095.
- CMP <=> Cytidine. ATP + Cytidine <=> ADP + CMP (R00513, EC 2.7.1.48). Catalysed by uridine kinase: udk (RFB14_17255).
- CMP <=> Cytidine. UTP + Cytidine <=> UDP + CMP (R00516). Catalysed by uridine kinase: udk.
- CMP <=> Cytidine. GTP + Cytidine <=> GDP + CMP (R00517, EC 2.7.1.48). Catalysed by uridine kinase: udk.
- CMP <=> Cytidine. dATP + Cytidine <=> dADP + CMP (R01548). Catalysed by uridine kinase: udk.
- CMP <=> Cytidine. dGTP + Cytidine <=> dGDP + CMP (R02091). Catalysed by uridine kinase: udk.
- CMP <=> Cytidine. dCTP + Cytidine <=> dCDP + CMP (R02371). Catalysed by uridine kinase: udk.
- CMP <=> Cytidine. dUTP + Cytidine <=> dUDP + CMP (R02372). Catalysed by uridine kinase: udk.
- CDP <=> CMP. ATP + CMP <=> ADP + CDP (R00512, EC 2.7.4.25). Catalysed by CMP/dCMP kinase: cmk (RFB14_14775).
- dUDP <=> dUMP. ATP + dUMP <=> ADP + dUDP (R02098, EC 2.7.4.9). Catalysed by dTMP kinase: tmk.
- L-Lysine <=> (3S)-3,6-Diaminohexanoate (R00461, EC 5.4.3.2). Catalysed by lysine 2,3-aminomutase: ablA (RFB14_01595).
- D-Lysine <=> 6-Amino-2-oxohexanoate. D-Lysine + 2-Oxo acid <=> 6-Amino-2-oxohexanoate + D-Amino acid (R02851, EC 2.6.1.21). Catalysed by D-alanine transaminase: dat.
- L-Serine <=> Dehydroalanine. L-Serine <=> Dehydroalanine + H2O (R00590, EC 4.3.1.17). Catalysed by L-serine dehydratase: sdaAB, sdaAA.
- L-Serine <=> 5,10-Methylenetetrahydromethanopterin. L-Serine + 5,6,7,8-Tetrahydromethanopterin <=> 5,10-Methylenetetrahydromethanopterin + Glycine + H2O (R09099, EC 2.1.2.1). Catalysed by glycine hydroxymethyltransferase: glyA.
